Phenylalanine metabolism in Lacticaseibacillus rhamnosus
Subsystem of Lactobacillus rhamnosus strain CNCM-I-3698 (Tjmoutinho/Lactobacillus), a genome-scale metabolic model of Lacticaseibacillus rhamnosus. It holds 3 reactions and 7 genes.
The model file names no subsystems; reactions are grouped by the subsystem or pathway that their identifiers have in BiGG, VMH, KEGG or MetaCyc, so a group may be only a fragment of its pathway.

1. 2-phenylacetamide amidohydrolase (rxn01843_c), EC 3.5.1.4
   H2O + H+ + 2-Phenylacetamide ⇌ NH3 + PACT  (cytosol)
   Genes: 47715__SBML_DOTZSBML_DOT__peg_._2855

2. acetaldehyde:NAD+ oxidoreductase (CoA-acetylating) (rxn00171_c), EC 1.2.1.10
   NAD + CoA + Acetaldehyde ⇌ NADH + Acetyl-CoA + H+  (cytosol)
   Genes: 47715__SBML_DOTZSBML_DOT__peg_._1503 or 47715__SBML_DOTZSBML_DOT__peg_._2423

3. L-Phenylalanine:2-oxoglutarate aminotransferase (rxn00493_c), EC 2.6.1.1, 2.6.1.5, 2.6.1.57
   2-Oxoglutarate + L-Phenylalanine ⇌ L-Glutamate + Phenylpyruvate  (cytosol)
   Genes: (47715__SBML_DOTZSBML_DOT__peg_._124 or 47715__SBML_DOTZSBML_DOT__peg_._2037) or (47715__SBML_DOTZSBML_DOT__peg_._687 or 47715__SBML_DOTZSBML_DOT__peg_._698)

Genes: 47715__SBML_DOTZSBML_DOT__peg_._2855, 47715__SBML_DOTZSBML_DOT__peg_._1503, 47715__SBML_DOTZSBML_DOT__peg_._2423, 47715__SBML_DOTZSBML_DOT__peg_._124, 47715__SBML_DOTZSBML_DOT__peg_._2037, 47715__SBML_DOTZSBML_DOT__peg_._687, 47715__SBML_DOTZSBML_DOT__peg_._698